Cell cycle - Caulobacter - Rhizobium etli CIAT 652
KEGG pathway rec04112
Organism: Rhizobium etli CIAT 652 (Prokaryotes > Bacteria > Alphaproteobacteria > Rhizobium)
Projected from a reference pathway through KEGG orthologs, so not all of it need apply to this organism.
Class: Cellular Processes > Cell growth and death

## Interactions and regulation (reference wiring, genes placed by orthology)
- RHECIAT_CH0001392 [pleC]/RHECIAT_CH0002542 [pleC] activates celR2 by phosphorylation.
- RHECIAT_CH0001392 [pleC]/RHECIAT_CH0002542 [pleC] inhibits celR1 by dephosphorylation.
- RHECIAT_CH0001392 [pleC]/RHECIAT_CH0002542 [pleC] binds RHECIAT_CH0001348 [divJ].
- celR1 inhibits RHECIAT_CH0002423 [cckA].
- RHECIAT_CH0002423 [cckA] activates RHECIAT_CH0003580 [chpT] by phosphorylation.
- RHECIAT_CH0003580 [chpT] activates ctrA by phosphorylation.
- RHECIAT_CH0003580 [chpT] inhibits RHECIAT_CH0003838 [cpdR]/RHECIAT_CH0004070 [cpdR] by phosphorylation.
- ctrA induces expression of celR1, ftsQ, ftsZ1/ftsZ2, ftsA, ftsW, murG, ccrM, pilA/RHECIAT_CH0004033 [flp] and celR2.
- RHECIAT_CH0001348 [divJ] activates celR1 and celR2 by phosphorylation.
- dnaA induces expression of dnaB.
- lon inhibits ccrM.
- The complex of clpP2/clpP1/clpP3 + clpX inhibits ctrA.
- The complex of clpP2/clpP1/clpP3 + clpX inhibits RHECIAT_CH0003838 [cpdR]/RHECIAT_CH0004070 [cpdR].

## Genes
- lon (RHECIAT_CH0001661): ATP-dependent protease La protein [K01338; EC 3.4.21.53]
- clpP2 (RHECIAT_CH0001659): endopeptidase Clp protein, subunit 2 [K01358; EC 3.4.21.92]
- clpP1 (RHECIAT_CH0002954): endopeptidase Clp protein, subunit 1 [K01358; EC 3.4.21.92]
- clpP3 (RHECIAT_CH0003227): endopeptidase Clp protein, subunit 3 [K01358; EC 3.4.21.92]
- dnaA (RHECIAT_CH0000397): chromosomal replication initiator protein [K02313]
- dnaB (RHECIAT_CH0001504): DNA helicase protein [K02314; EC 5.6.2.3]
- celR2 (RHECIAT_CH0001706): two-component response regulator protein [K02488; EC 2.7.7.65]
- murG (RHECIAT_CH0002998): UDP-N-acetylglucosamine--N-acetylmuramyl-(pentapeptide) pyrophosphoryl-undecaprenol N-acetylglucosaminetransferase protein [K02563; EC 2.4.1.227]
- pilA (RHECIAT_CH0000247): pilus subunit protein [K02651]
- RHECIAT_CH0004033: putative pilus component protein [K02651]
- ftsZ1 (RHECIAT_CH0002753): cell division protein [K03531]
- ftsZ2 (RHECIAT_CH0002991): cell division protein [K03531]
- clpX (RHECIAT_CH0001660): ATP-dependent Clp protease protein, ATP-binding subunit [K03544]
- ftsW (RHECIAT_CH0002999): cell division protein [K03588; EC 2.4.99.28]
- ftsQ (RHECIAT_CH0002993): cell division protein [K03589]
- ftsA (RHECIAT_CH0002992): cell division protein [K03590]
- RHECIAT_CH0001392: probable two-component sensor histidine kinase protein [K07716; EC 2.7.13.3]
- RHECIAT_CH0002542: probable two-component sensor histidine kinase protein [K07716; EC 2.7.13.3]
- RHECIAT_CH0001348: probable two-component sensor histidine kinase protein [K11357; EC 2.7.13.3]
- celR1 (RHECIAT_CH0001705): two-component response regulator protein [K11443]
- ecfE (RHECIAT_CH0002016): metallopeptidase protein [K11749; EC 3.4.24.-]
- ccrM (RHECIAT_CH0001084): site-specific DNA-methyltransferase (adenine-specific) protein [K13581; EC 2.1.1.72]
- ctrA (RHECIAT_CH0003578): two-component response regulator protein controls chromosomal replication initiation [K13584]
- RHECIAT_CH0002423: probable two-component sensor histidine kinase/response regulator hybrid protein [K13587; EC 2.7.13.3]
- RHECIAT_CH0003580: hypothetical conserved protein [K13588]
- RHECIAT_CH0003838: probable two-component response regulator protein [K13589]
- RHECIAT_CH0004070: probable two-component response regulator protein [K13589]
